One subsystem of 34073.0 (lanl/friendlyNets), a genome-scale metabolic model of Variovorax paradoxus: 3 reactions and 2 genes.
The model file names no subsystems; reactions are grouped by the subsystem or pathway that their identifiers have in BiGG, VMH, KEGG or MetaCyc, so a group may be only a fragment of its pathway.

1. D-Gluconate:NADP+ 5-oxidoreductase, EC 1.1.1.69
   NADP + GLCN <-> 5-Dehydrogluconate + NADPH + H+  (cytosol)
   Genes: UKI06271.1

2. L-Idonate:NADP oxidoreductase, EC 1.1.1.128, 1.1.1.264
   L-Idonate + NADP <-> NADPH + H+ + 5-Dehydrogluconate  (cytosol)
   Genes: UKI06269.1

3. L-Idonate:NAD oxidoreductase, EC 1.1.1.264, 1.1.1.366
   NAD + L-Idonate <-> NADH + H+ + 5-Dehydrogluconate  (cytosol)
   Genes: UKI06269.1

Genes: UKI06271.1, UKI06269.1

Subsystem: L-idonate degradation